De Novo Triacylglycerol Biosynthesis TG(20:1(11Z)/14:0/20:4(5Z,8Z,11Z,14Z)) (PW137760)

Organism: Mus musculus
Category: Metabolic
Propagated by homology from PW023447

Description
A triglyceride (TG, triacylglycerol, TAG, or triacylglyceride) is an ester derived from glycerol and three fatty acids. Triglycerides are the main constituents of body fat in humans and other animals, as well as vegetable fat. They are also present in the blood to enable the bidirectional transference of adipose fat and blood glucose from the liver, and are a major component of human skin oils. (Wikipedia) De novo biosynthesis of triglycerides is also known as the phosphatidic acid pathway, and it is mainly associated with the liver and adipose tissue. All membrane-localized enzymes are coloured dark green in the image. First, dihydroxyacetone phosphate (or glycerone phosphate) from glycolysis is used by the cytosolic enzyme glycerol-3-phosphate dehydrogenase [NAD(+)] to synthesize sn-glycerol 3-phosphate. Second, the mitochondrial outer membrane enzyme glycerol-3-phosphate acyltransferase esterifies an acyl-group to the sn-1 position of sn-glycerol 3-phosphate to form 1-acyl-sn-glycerol 3-phosphate (lysophosphatidic acid or LPA). The next three steps are localized to the endoplasmic reticulum membrane. The enzyme 1-acyl-sn-glycerol-3-phosphate acyltransferase converts LPA into phosphatidic acid (1,2-diacyl-sn-glycerol 3-phosphate) by esterifying an acyl-group to the sn-2 position of the glycerol backbone. Next, magnesium-dependent phosphatidate phosphatase catalyzes the conversion of phosphatidic acid into diacylglycerol. Last, the enzyme diacylglycerol O-acyltransferase synthesizes triacylglycerol from diacylglycerol and a fatty acyl-CoA.

Reactions among these elements
1. Dihydroxyacetone phosphate + NADH => Glycerol 3-phosphate + NAD; catalysed by Glycerol-3-phosphate dehydrogenase [NAD(+)], cytoplasmic (Gpd1)
2. Gondoyl-CoA + Glycerol 3-phosphate => Coenzyme A + LysoPA(20:1(11Z)/0:0); catalysed by Glycerol-3-phosphate acyltransferase (Gpam)
3. LysoPA(20:1(11Z)/0:0) + Tetradecanoyl-CoA  => Coenzyme A + PA(20:1(11Z)/14:0); catalysed by 1-Acyl-sn-glycerol-3-phosphate acyltransferase
4. PA(20:1(11Z)/14:0) + Water => DG(20:1(11Z)/14:0/0:0) + Phosphate; catalysed by Phosphatidate phosphatase
5. DG(20:1(11Z)/14:0/0:0) + Arachidonyl-CoA => TG(20:1(11Z)/14:0/20:4(5Z,8Z,11Z,14Z)) + Coenzyme A; catalysed by Diacylglycerol O-acyltransferase

Proteins
Glycerol-3-phosphate dehydrogenase [NAD(+)], cytoplasmic (Gpd1, P13707); Glycerol-3-phosphate dehydrogenase [NAD(+)], cytoplasmic (Gpd1, Q5DTS5); Glycerol-3-phosphate acyltransferase; 1-acyl-sn-glycerol-3-phosphate acyltransferase

Genes in the diagram
Gpam, Agpat1, Lpin1, Dgat1

Metabolites
Arachidonyl-CoA; Coenzyme A; DG(20:1(11Z)/14:0/0:0); Dihydroxyacetone phosphate; Glycerol 3-phosphate; Gondoyl-CoA; Hydrogen Ion; LysoPA(20:1(11Z)/0:0); NAD; NADH; PA(20:1(11Z)/14:0); Phosphate; Tetradecanoyl-CoA ; TG(20:1(11Z)/14:0/20:4(5Z,8Z,11Z,14Z)); Water